limonene degradation IV (anaerobic) in an organism or community that the file does not name
Subsystem of filtered-Reactions.tbl (DriesClose/Validation-PaRMMoSaHN), a genome-scale metabolic model of an organism or community that the file does not name. It holds 24 reactions and 2 genes.

1. 2,5-dioxopentanoate:NADP+ 5-oxidoreductase, EC 1.2.1.3, 1.1.1.70
   H2O + NADP + 2,5-Dioxopentanoate <=> 2 H+ + 2-Oxoglutarate + NADPH  (cytosol)
   Genes: OCPOBL_10960 or OCPOBL_13455
   KEGG R00264; MetaNetX MNXR106443

2. Acetaldehyde:NAD+ oxidoreductase, EC 1.2.1.3, 1.1.1.70
   H2O + NAD + Acetaldehyde => 2 H+ + NADH + Acetate  (cytosol)
   Genes: OCPOBL_10960 or OCPOBL_13455
   KEGG R00710; MetaNetX MNXR95749

3. 3-aminopropanal:NAD+ oxidoreductase, EC 1.2.1.3, 1.1.1.70
   2 H+ + NADH + beta-Alanine <=> H2O + NAD + 3-Aminopropanal  (cytosol)
   Genes: OCPOBL_10960 or OCPOBL_13455
   KEGG R00904; MetaNetX MNXR95748

4. D-Glyceraldehyde:NAD+ oxidoreductase, EC 1.2.1.3, 1.1.1.70
   H2O + NAD + D-Glyceraldehyde => 2 H+ + NADH + Glycerate  (cytosol)
   Genes: OCPOBL_10960 or OCPOBL_13455
   KEGG R01752; MetaNetX MNXR100310

5. 4-Aminobutyraldehyde:NAD+ oxidoreductase, EC 1.2.1.3, 1.1.1.70
   H2O + NADP + 4-Aminobutanal => 2 H+ + NADPH + GABA  (cytosol)
   Genes: OCPOBL_10960 or OCPOBL_13455
   KEGG R01986; MetaNetX MNXR94991

6. 4-aminobutanal:NAD+ 1-oxidoreductase, EC 1.2.1.3, 1.1.1.70
   H2O + NAD + 4-Aminobutanal => 2 H+ + NADH + GABA  (cytosol)
   Genes: OCPOBL_10960 or OCPOBL_13455
   KEGG R02549; MetaNetX MNXR95191

7. Indole-3-acetaldehyde:NAD+ oxidoreductase, EC 1.2.1.3, 1.1.1.70
   H2O + NAD + Indoleacetaldehyde <=> 2 H+ + NADH + Indoleacetate  (cytosol)
   Genes: OCPOBL_10960 or OCPOBL_13455
   KEGG R02678; MetaNetX MNXR95744

8. 2-Propyn-1-al:NAD+ oxidoreductase, EC 1.2.1.3, 1.1.1.70
   H2O + NAD + 2-Propyn-1-al <=> 2 H+ + NADH + Propynoate  (cytosol)
   Genes: OCPOBL_10960 or OCPOBL_13455
   KEGG R02940; MetaNetX MNXR107839

9. D-Glucuronolactone:NAD+ oxidoreductase, EC 1.2.1.3, 1.1.1.70
   2 H2O + NAD + Glucurone => 3 H+ + NADH + D-Glucarate  (cytosol)
   Genes: OCPOBL_10960 or OCPOBL_13455
   KEGG R02957; MetaNetX MNXR95753

10. 4-Trimethylammoniobutanal:NAD+ 1-oxidoreductase, EC 1.2.1.3, 1.1.1.70
   H2O + NAD + 4-Trimethylammoniobutanal <=> 2 H+ + NADH + gamma-butyrobetaine  (cytosol)
   Genes: OCPOBL_10960 or OCPOBL_13455
   KEGG R03283; MetaNetX MNXR108074

11. 3,4-Dihydroxyphenylacetaldehyde:NAD+ oxidoreductase, EC 1.2.1.3, 1.1.1.70
   H2O + NAD + Protocatechuatealdehyde <=> 2 H+ + NADH + Homoprotocatechuate  (cytosol)
   Genes: OCPOBL_10960 or OCPOBL_13455
   KEGG R03300; MetaNetX MNXR94831

12. (S)-Methylmalonate semialdehyde:NAD+ oxidoreductase, EC 1.2.1.3, 1.1.1.70
   H2O + NAD + 3-Oxo-2-methylpropanoate <=> 2 H+ + NADH + Methylmalonate  (cytosol)
   Genes: OCPOBL_10960 or OCPOBL_13455

13. Imidazole acetaldehyde:NAD+ oxidoreductase, EC 1.2.1.3, 1.1.1.70
   H2O + NAD + Imidazole acetaldehyde <=> 2 H+ + NADH + 4-Imidazoleacetate  (cytosol)
   Genes: OCPOBL_10960 or OCPOBL_13455
   KEGG R04065; MetaNetX MNXR95745

14. 3alpha,7alpha-Dihydroxy-5beta-cholestan-26-al:NAD+ oxidoreductase, EC 1.2.1.3, 1.1.1.70
   H2O + NAD + 3alpha,7alpha-Dihydroxy-5beta-cholestan-26-al <=> 2 H+ + NADH + 3alpha,7alpha-Dihydroxy-5beta-cholestanate  (cytosol)
   Genes: OCPOBL_10960 or OCPOBL_13455
   KEGG R04506; MetaNetX MNXR108934

15. 3,4-Dihydroxymandelaldehyde:NAD+ oxidoreductase, EC 1.2.1.3, 1.1.1.70
   H2O + NAD + 3,4-Dihydroxymandelaldehyde <=> 2 H+ + NADH + Dihydroxymandelic acid  (cytosol)
   Genes: OCPOBL_10960 or OCPOBL_13455
   KEGG R04882; MetaNetX MNXR109188

16. 3-Methoxy-4-hydroxyphenylglycolaldehyde:NAD+ oxidoreductase, EC 1.2.1.3, 1.1.1.70
   H2O + NAD + 3-Methoxy-4-hydroxyphenylglycolaldehyde <=> 2 H+ + NADH + Vanillylmandelic acid  (cytosol)
   Genes: OCPOBL_10960 or OCPOBL_13455
   KEGG R04891; MetaNetX MNXR109196

17. 5-Hydroxyindoleacetaldehyde:NAD+ oxidoreductase, EC 1.2.1.3, 1.1.1.70
   H2O + NAD + 5-Hydroxyindoleacetaldehyde <=> 2 H+ + NADH + 5-Hydroxyindoleacetate  (cytosol)
   Genes: OCPOBL_10960 or OCPOBL_13455
   KEGG R04903; MetaNetX MNXR109205

18. N4-Acetylaminobutanal:NAD+ oxidoreductase, EC 1.2.1.3, 1.1.1.70
   H2O + NAD + N4-Acetylaminobutanal <=> 2 H+ + NADH + 4-Acetamidobutanoate  (cytosol)
   Genes: OCPOBL_10960 or OCPOBL_13455
   KEGG R05050; MetaNetX MNXR101805

19. Chloroacetaldehyde:NAD+ oxidoreductase, EC 1.2.1.3, 1.1.1.70
   H2O + NAD + 2-Chloroethanal <=> 2 H+ + NADH + Chloroacetic acid  (cytosol)
   Genes: OCPOBL_10960 or OCPOBL_13455
   KEGG R05286; MetaNetX MNXR109457

20. Aldehyde:NAD+ oxidoreductase, EC 1.2.1.3, 1.1.1.70
   H2O + NAD + Perillaldehyde <=> 2 H+ + NADH + Perillic acid  (cytosol)
   Genes: OCPOBL_10960 or OCPOBL_13455
   KEGG R06366; MetaNetX MNXR110183

21. 1-octanal dehydrogenase (NAD+), EC 1.2.1.3, 1.1.1.70
   H2O + NAD + octanal <=> 2 H+ + NADH + octanoate  (cytosol)
   Genes: OCPOBL_10960 or OCPOBL_13455
   MetaNetX MNXR95760

22. fatty aldehyde dehydrogenase, EC 1.2.1.3, 1.1.1.70
   H2O + NAD + 1-Octanal <=> 2 H+ + NADH + octanoate  (cytosol)
   Genes: OCPOBL_10960 or OCPOBL_13455

23. 3-Butyn-1-al:NAD+ oxidoreductase, EC 1.2.1.3, 1.1.1.70
   H2O + NAD + 3-Butyn-1-al <=> 2 H+ + NADH + 3-Butynoate  (cytosol)
   Genes: OCPOBL_10960 or OCPOBL_13455

24. ALDEHYDE DEHYDROGENASE, EC 1.2.1.3, 1.1.1.70
   H2O + NAD + 2-Oxopropanal => Pyruvate + 2 H+ + NADH  (cytosol)
   Genes: OCPOBL_10960 or OCPOBL_13455